Fatty acid biosynthesis in Clostridioides difficile CD196
Subsystem of 645462.3 (emmamglass/PATHGENN), a genome-scale metabolic model of Clostridioides difficile CD196. It holds 32 reactions and 16 genes.
The model file names no subsystems; reactions are grouped by the subsystem or pathway that their identifiers have in BiGG, VMH, KEGG or MetaCyc, so a group may be only a fragment of its pathway.
Gene identifiers with a prefix, such as cdf:CD630_11800, appear to be sequence matches in KEGG and can belong to other species.

- NAD + Butyryl-ACP <=> But-2-enoyl-[acyl-carrier protein] + NADH + 2 H+ in the cytosol. 2enoyl-acp reductase (c4:0) (EC 1.3.1.9, 2.3.1.86), encoded by cdf:CD630_11800.
- (R)-3-Hydroxybutanoyl-[acyl-carrier protein] <=> H2O + But-2-enoyl-[acyl-carrier protein] in the cytosol. Crotonoyl-[Acyl-Carrier-Protein] Hydratase (EC 4.2.1.58), encoded by cdc:CD196_0140.
- NAD + Myristoyl-ACP <=> (2E)-Tetradecenoyl-[acp] + NADH + 2 H+ in the cytosol. C-acyltransferase(decarboxylating, oxoacyl- and enoyl-reducing) (EC 1.3.1.9, 2.3.1.86), encoded by cdf:CD630_11800.
- HMA <=> H2O + (2E)-Tetradecenoyl-[acp] in the cytosol. Fatty-Acid Synthase (EC 2.3.1.85, 2.3.1.86, 4.2.1.59), encoded by cdc:CD196_0140.
- NAD + Dodecanoyl-ACP <=> (2E)-Dodecenoyl-[acp] + NADH + 2 H+ in the cytosol. Trans Dodec-2-Enoyl-[Acp] Reductase (EC 1.3.1.9, 2.3.1.86), encoded by cdf:CD630_11800.
- D-3-Hydroxydodecanoyl-[acp] <=> H2O + (2E)-Dodecenoyl-[acp] in the cytosol. Fatty-Acid Synthase (EC 2.3.1.85, 2.3.1.86, 4.2.1.58), encoded by cdc:CD196_0140.
- NAD + hexadecanoyl-acp <=> (2E)-Hexadecenoyl-[acp] + NADH + H+ in the cytosol. 2enoyl-acp reductase (c16:0) (EC 1.3.1.9, 2.3.1.86), encoded by cdf:CD630_11800.
- 2 H+ + R-3-hydroxypalmitoyl-acyl-carrierprotein- <=> H2O + (2E)-Hexadecenoyl-[acp] in the cytosol. Fatty-Acid Synthase (EC 2.3.1.85, 2.3.1.86, 4.2.1.61), encoded by cdc:CD196_0140.
- NAD + Octanoyl-ACP <=> (2E)-Octenoyl-[acp] + NADH + H+ in the cytosol. Trans Oct-2-Enoyl-[Acp] Reductase (EC 1.3.1.9, 2.3.1.86), encoded by cdf:CD630_11800.
- (R)-3-Hydroxyoctanoyl-[acyl-carrier protein] <=> H2O + (2E)-Octenoyl-[acp] in the cytosol. Fatty-Acid Synthase (EC 2.3.1.85, 2.3.1.86, 4.2.1.58), encoded by cdc:CD196_0140.
- NAD + Decanoyl-ACP <=> (2E)-Decenoyl-[acp] + NADH + 2 H+ in the cytosol. 2enoyl-acp reductase (c10:0) (EC 1.3.1.9, 2.3.1.86), encoded by cdf:CD630_11800.
- (R)-3-Hydroxydecanoyl-[acyl-carrier protein] <=> H2O + H+ + (2E)-Decenoyl-[acp] in the cytosol. Fatty-Acid Synthase (EC 2.3.1.85, 2.3.1.86, 4.2.1.58), encoded by cdc:CD196_0140.
- NAD + Hexanoyl-ACP <=> (2E)-Hexenoyl-[acp] + NADH + H+ in the cytosol. Trans Hex-2-Enoyl-[Acp]-Reductase (EC 1.3.1.9, 2.3.1.86), encoded by cdf:CD630_11800.
- D-3-Hydroxyhexanoyl-[acp] <=> H2O + (2E)-Hexenoyl-[acp] in the cytosol. Fatty-Acid Synthase (EC 2.3.1.85, 2.3.1.86, 4.2.1.58), encoded by cdc:CD196_0140.
- ATP + Acetyl-CoA + H2CO3 => Malonyl-CoA + ADP + Phosphate + H+ in the cytosol. ACCOACr (EC 6.4.1.2), encoded by cdf:CD630_19360 or cdc:CD196_1817 or cdf:CD630_19380 or cdf:CD630_19390.
- H+ + Malonyl-CoA + ACP <=> CoA + Malonyl-acyl-carrierprotein- in the cytosol. FabD (EC 2.3.1.39, 2.3.1.85, 2.3.1.86), encoded by cdl:CDR20291_1019 or cdc:CD196_1041.
- Butyryl-ACP + Malonyl-acyl-carrierprotein- <=> 3-Oxohexanoyl-[acp] + ACP + CO2 in the cytosol. 3-oxo-hexanoyl-[acyl-carrier protein] synthase (EC 2.3.1.179, 2.3.1.180, 2.3.1.41), encoded by cdf:CD630_11840.
- D-3-Hydroxyhexanoyl-[acp] + NADP <=> NADPH + 3-Oxohexanoyl-[acp] in the cytosol. 3-Hydroxyhexanoyl-[Acyl-Carrier Protein] Reductase (EC 1.1.1.100, 2.3.1.85, 2.3.1.86), encoded by dwd:DSCW_59070 or cdc:CD196_1042 or bhy:BHWA1_00910 or cdc:CD196_2416.
- Myristoyl-ACP + Malonyl-acyl-carrierprotein- <=> 3-oxohexadecanoyl-acp + CO2 + ACP in the cytosol. 3-oxoacyl-[acyl-carrier-protein] synthase (EC 2.3.1.179, 2.3.1.180, 2.3.1.41), encoded by cdf:CD630_11840.
- R-3-hydroxypalmitoyl-acyl-carrierprotein- + NADP + 2 H+ <=> NADPH + 3-oxohexadecanoyl-acp in the cytosol. (3R)-3-Hydroxypalmitoyl-[acyl-carrier-protein]:NADP+ oxidoreductase (EC 1.1.1.100, 2.3.1.85, 2.3.1.86), encoded by dwd:DSCW_59070 or cdc:CD196_1042 or bhy:BHWA1_00910 or cdc:CD196_2416.
- Octanoyl-ACP + Malonyl-acyl-carrierprotein- <=> 3-oxodecanoyl-acp + CO2 + ACP in the cytosol. 3-oxo-decanoyl-[acyl-carrier protein] synthase (EC 2.3.1.179, 2.3.1.180, 2.3.1.41), encoded by cdf:CD630_11840.
- (R)-3-Hydroxydecanoyl-[acyl-carrier protein] + NADP <=> NADPH + H+ + 3-oxodecanoyl-acp in the cytosol. (3R)-3-Hydroxydecanoyl-[acyl-carrier-protein]:NADP+ oxidoreductase (EC 1.1.1.100, 2.3.1.85, 2.3.1.86), encoded by dwd:DSCW_59070 or cdc:CD196_1042 or bhy:BHWA1_00910 or cdc:CD196_2416.
- Dodecanoyl-ACP + Malonyl-acyl-carrierprotein- <=> 3-oxotetradecanoyl-acp + CO2 + ACP in the cytosol. Beta-Ketoacyl-Acp Synthetase (EC 2.3.1.179, 2.3.1.180, 2.3.1.41), encoded by cdf:CD630_11840.
- HMA + NADP <=> NADPH + 3-oxotetradecanoyl-acp in the cytosol. 3-Oxo-Meristoyl-[Acyl-Carrier Protein] Reductase (EC 1.1.1.100, 2.3.1.85, 2.3.1.86), encoded by dwd:DSCW_59070 or cdc:CD196_1042 or bhy:BHWA1_00910 or cdc:CD196_2416.
- Hexanoyl-ACP + H+ + Malonyl-acyl-carrierprotein- <=> 3-oxooctanoyl-acp + CO2 + ACP in the cytosol. 3-oxo-octanoyl-[acyl-carrier protein] synthase (EC 2.3.1.179, 2.3.1.180, 2.3.1.41), encoded by cdf:CD630_11840.
- (R)-3-Hydroxyoctanoyl-[acyl-carrier protein] + NADP <=> NADPH + H+ + 3-oxooctanoyl-acp in the cytosol. (3R)-3-Hydroxyoctanoyl-[acyl-carrier-protein]:NADP+ oxidoreductase (EC 1.1.1.100, 2.3.1.85, 2.3.1.86), encoded by dwd:DSCW_59070 or cdc:CD196_1042 or bhy:BHWA1_00910 or cdc:CD196_2416.
- Acetyl-ACP + Malonyl-acyl-carrierprotein- <=> Acetoacetyl-ACP + CO2 + ACP in the cytosol. Acetoacetyl-[Acyl-Carrier Protein] Synthase (EC 2.3.1.179, 2.3.1.180, 2.3.1.41), encoded by cdf:CD630_11840.
- (R)-3-Hydroxybutanoyl-[acyl-carrier protein] + NADP <=> NADPH + Acetoacetyl-ACP in the cytosol. (3R)-3-Hydroxybutanoyl-[acyl-carrier protein]:NADP+ oxidoreductase (EC 1.1.1.100, 2.3.1.85, 2.3.1.86), encoded by dwd:DSCW_59070 or cdc:CD196_1042 or bhy:BHWA1_00910 or cdc:CD196_2416.
- Decanoyl-ACP + Malonyl-acyl-carrierprotein- <=> 3-oxododecanoyl-acp + CO2 + ACP in the cytosol. 3-oxo-dodecanoyl-[acyl-carrier protein] synthase (EC 2.3.1.179, 2.3.1.180, 2.3.1.41), encoded by cdf:CD630_11840.
- D-3-Hydroxydodecanoyl-[acp] + NADP <=> NADPH + 3-oxododecanoyl-acp in the cytosol. 3-Oxo-Dodecanoyl-[Acyl-Carrier Protein] Reductase (EC 1.1.1.100, 2.3.1.85, 2.3.1.86), encoded by dwd:DSCW_59070 or cdc:CD196_1042 or bhy:BHWA1_00910 or cdc:CD196_2416.
- hexadecanoyl-acp + H+ + Malonyl-acyl-carrierprotein- <=> 3-Oxostearoyl-[acp] + CO2 + ACP in the cytosol. 3-Oxoacyl-[Acyl-Carrier-Protein] Synthase Homolog (EC 2.3.1.-, 2.3.1.179, 2.3.1.41), encoded by cdf:CD630_11840.
- ATP + CoA + Palmitate => PPi + AMP + H+ + Palmitoyl-CoA in the cytosol. Acyl-Coenzyme A Ligase (EC 6.2.1.3), encoded by ipo:Ilyop_2170 or bgm:CAL15_20670 or csr:Cspa_c50310.